L-lysine biosynthesis I in Lachnospiraceae bacterium 1 4 56FAA
Subsystem of Generated by homology with MetaCyc database (JunGeng/Microbiota-D3), a genome-scale metabolic model of Lachnospiraceae bacterium 1 4 56FAA. It holds 6 reactions and 8 genes.

- L-aspartate 4-semialdehyde + pyruvate -> (2S,4S)-4-hydroxy-2,3,4,5-tetrahydrodipicolinate + H+ + H2O in the system. 4-hydroxy-tetrahydrodipicolinate synthase (EC 4.3.3.7), encoded by WP_009267938.1. PMID 20503968. KEGG R10147, R02292.
- (2S,4S)-4-hydroxy-2,3,4,5-tetrahydrodipicolinate + NADH-P-OR-NOP + H+ -> (S)-2,3,4,5-tetrahydrodipicolinate + NAD(P)+ + H2O in the system. 4-hydroxy-tetrahydrodipicolinate reductase (EC 1.17.1.8), encoded by WP_044954898.1. PMID 4378965. Rhea 35333; KEGG R04199, R04198.
- L,L-diaminopimelate <-> meso-diaminopimelate in the system. diaminopimelate epimerase (EC 5.1.1.7), encoded by WP_009268862.1 or WP_044954765.1. Rhea 15396; KEGG R02735.
- meso-diaminopimelate + H+ -> CO2 + L-lysine in the system. diaminopimelate decarboxylase (EC 4.1.1.20), encoded by WP_009268293.1. Rhea 15102; KEGG R00451.
- ATP + L-aspartate -> ADP + L-aspartyl-4-phosphate in the system. aspartate kinase;aspartokinase (EC 2.7.2.4), encoded by WP_009266292.1 or WP_009267777.1. Rhea 23779; KEGG R00480.
- L-aspartate 4-semialdehyde + NADP+ + phosphate <-> L-aspartyl-4-phosphate + NADPH + H+ in the system. aspartate semialdehyde dehydrogenase;aspartate-beta-semialdehyde dehydrogenase;aspartate-semialdehyde dehydrogenase (EC 1.2.1.11), encoded by WP_009267626.1. Rhea 24287; KEGG R02291.

Genes: WP_009267938.1, WP_009268862.1, WP_044954765.1, WP_009268293.1, WP_044954898.1, WP_009266292.1, WP_009267777.1, WP_009267626.1